Pathway: Secondary bile acid biosynthesis - Campylobacter jejuni subsp. jejuni ICDCCJ07001
KEGG pathway cjn00121
Organism: Campylobacter jejuni subsp. jejuni ICDCCJ07001 (Prokaryotes > Bacteria > Campylobacterota > Campylobacter)
Projected from a reference pathway through KEGG orthologs, so not all of it need apply to this organism.
Class: Metabolism > Lipid metabolism

The secondary bile acids are derived from the primary bile acids by the enzymatic action of intestinal bacteria through the process of deconjugation and dehydroxylation. The secondary bile acids in humans include deoxycholic acid and lithocholic acid, formed from the 7alpha-dehydroxylation of cholic acid and chenodeoxycholic acid, respectively.

## Genes
ICDCCJ07001_780: oxidoreductase, short chain dehydrogenase/reductase family [K00076; EC 1.1.1.159]
